RNA degradation - Rhodococcus sp. M8-35
KEGG pathway rhmz03018
Organism: Rhodococcus sp. M8-35 (Prokaryotes > Bacteria > Actinomycetota > Rhodococcus)
Projected from a reference pathway through KEGG orthologs, so not all of it need apply to this organism.
Only part of this genome's gene assignments is listed here.
Class: Genetic Information Processing > Folding, sorting and degradation

The correct processing, quality control and turnover of cellular RNA molecules are critical to many aspects in the expression of genetic information. In eukaryotes, two major pathways of mRNA decay exist and both pathways are initiated by poly(A) shortening of the mRNA. In the 5' to 3' pathway, this is followed by decapping which then permits the 5' to 3' exonucleolytic degradation of transcripts. In the 3' to 5' pathway, the exosome, a large multisubunit complex, plays a key role. The exosome exists in archaeal cells, too. In bacteria, endoribonuclease E, a key enzyme involved in RNA decay and processing, organizes a protein complex called degradosome. RNase E or R interacts with the phosphate-dependent exoribonuclease polynucleotide phosphorylase, DEAD-box helicases, and additional factors in the RNA-degrading complex.

Genes
* rho (QWU03_28725): transcription termination factor Rho [K03628]
* dnaK (QWU03_11460): molecular chaperone DnaK [K04043]
* groL (QWU03_08340): chaperonin GroEL [K04077; EC 5.6.1.7]
* groL (QWU03_10340): chaperonin GroEL [K04077; EC 5.6.1.7]
* groL (QWU03_17625): chaperonin GroEL [K04077; EC 5.6.1.7]
* ppk2 (QWU03_15010): polyphosphate kinase [K22468; EC 2.7.4.34]
* ppk2 (QWU03_28265): polyphosphate kinase [K22468; EC 2.7.4.34]
